Tyrosine metabolism in Acinetobacter sp. N54.MGS-139
Subsystem of 1637509.0 (lanl/friendlyNets), a genome-scale metabolic model of Acinetobacter sp. N54.MGS-139. It holds 3 reactions and 4 genes.
The model file names no subsystems; reactions are grouped by the subsystem or pathway that their identifiers have in BiGG, VMH, KEGG or MetaCyc, so a group may be only a fragment of its pathway.

reaction | equation | compartment | EC | gene rule | PMID
rxn03040_c0: 5-Carboxymethyl-2-hydroxymuconate delta2,delta4-2-oxo,delta3-isomerase | 5-Carboxymethyl-2-hydroxymuconate ⇌ 5-Carboxy-2-oxohept-3-enedioate | cytosol | 5.3.3.10 | WP_017480884.1 | -
rxn01715_c0: Tyramine:oxygen oxidoreductase(deaminating)(flavin-containing) | Tyramine + H2O + O2 → 4-Hydroxyphenylacetaldehyde + NH3 + H2O2 | cytosol | 1.4.3.21, 1.4.3.4, 1.4.3.6 | WP_080612842.1 | -
rxn00993_c0: 4-fumarylacetoacetate fumarylhydrolase | H+ + Fumarate + Acetoacetate ⇌ Fumarylacetoacetate + H2O | cytosol | 3.7.1.2 | WP_032006644.1 or WP_017481659.1 | -